One subsystem of AGORA2 Collinsella sp 4 8 47FAA, a genome-scale metabolic model of Collinsella sp 4 8 47FAA, version 2.01: 38 reactions and 22 genes.

1. CDP-glycerol polyglycerophosphate glycerophosphotransferase
   N-Acetyl-beta-D-mannosaminyl-1,4-N-acetyl-D- glucosaminyldiphosphoundecaprenol + 45 CDPglycerol ⇌ 45 CMP + 45 H+ + Prenol-45n teichoic acid  (cytosol)

2. D-alanine-polyphosphoribitol ligase
   45 D-alanine + 45 ATP + Prenol-45n teichoic acid → 45 AMP + 45 H2O + 45 Diphosphate + Prenol-45n teichoic acid-alanine substituted  (cytosol)

3. Teichoic acid D-alanine substituted export
   Peptidoglycan polymer (n-1 subunits) + Prenol-45n teichoic acid-alanine substituted ⇌ glycerol teichoic acid (n=45), linked, D-ala substituted + Undecaprenyl phosphate  (cytosol)
   Genes: (HMPREF9463_RS08760 or HMPREF9463_RS00535) and unknown gene

4. UDP-N-acetylglucosamine:undecaprenylphosphate N-acetylglucosamine -1-phosphate transferase, EC 2.7.8.33
   UDP-N-acetyl-alpha-D-glucosamine(2-) + Undecaprenyl phosphate → UMP + Undecaprenyl diphospho N-acetyl-glucosamine  (cytosol)
   Genes: HMPREF9463_RS03465

5. Minor teichoic acid synthesis (n=30)
   H2O + 30 UDP-N-acetyl-D-galactosamine(2-) + 30 UDPglucose ⇌ minor teichoic acid (acetylgalactosamine glucose phosphate, n=30) + 30 UDP + 30 UMP  (cytosol)

6. phospho-N-acetylmuramoyl-pentapeptide-transferase (gamma-glutamate), EC 2.7.8.13
   UDP-N-acetylmuramoyl-L-alanyl-gamma-D-glutamyl-L-lysyl-D-alanyl-D-alanine + Undecaprenyl phosphate → Undecaprenyl-diphospho-N-acetylmuramoyl-L-alanyl-gamma-D-glutamyl-L-lysyl-D-alanyl-D-alanine + UMP  (cytosol)
   Genes: HMPREF9463_RS06640

7. UDP-N-acetylglucosamine-N-acetylmuramyl-(pentapeptide)pyrophosphoryl-undecaprenol N-acetylglucosamine transferase, EC 2.4.1.227
   Undecaprenyl-diphospho-N-acetylmuramoyl-L-alanyl-gamma-D-glutamyl-L-lysyl-D-alanyl-D-alanine + UDP-N-acetyl-alpha-D-glucosamine(2-) → H+ + Undecaprenyl-diphospho-N-acetylmuramoyl-(N-acetylglucosamine)-L-alanyl-gamma-D-glutamyl-L-lysyl-D-alanyl-D-alanine + UDP  (cytosol)
   Genes: HMPREF9463_RS06655

8. glutamine synthetase (uaaGgla), EC 6.3.1.2
   ATP + Ammonium + Undecaprenyl-diphospho-N-acetylmuramoyl-(N-acetylglucosamine)-L-alanyl-gamma-D-glutamyl-L-lysyl-D-alanyl-D-alanine → ADP + H+ + phosphate + Undecaprenyl-diphospho-N-acetylmuramoyl-(N-acetylglucosamine)-L-alanyl-D-isoglutaminyl-L-lysyl-D-alanyl-D-alanine  (cytosol)
   Genes: HMPREF9463_RS02230

9. phospho-N-acetylmuramoyl-pentapeptide-transferase (meso-2,6-diaminopimelate), EC 2.7.8.13
   Undecaprenyl phosphate + UDP-N-acetylmuramoyl-L-alanyl-D-glutamyl-meso-2,6-diaminopimeloyl-D-alanyl-D-alanine → Undecaprenyl-diphospho-N-acetylmuramoyl-L-alanyl-D-glutamyl-meso-2,6-diaminopimeloyl-D-alanyl-D-alanine + UMP  (cytosol)
   Genes: HMPREF9463_RS06640

10. UDP-N-acetylglucosamine-N-acetylmuramyl-(pentapeptide)pyrophosphoryl-undecaprenol N-acetylglucosamine transferase, EC 2.4.1.227
   UDP-N-acetyl-alpha-D-glucosamine(2-) + Undecaprenyl-diphospho-N-acetylmuramoyl-L-alanyl-D-glutamyl-meso-2,6-diaminopimeloyl-D-alanyl-D-alanine → H+ + Undecaprenyl-diphospho-N-acetylmuramoyl-(N-acetylglucosamine)-L-ala-D-glu-meso-2,6-diaminopimeloyl-D-ala-D-ala + UDP  (cytosol)
   Genes: HMPREF9463_RS06655

11. glutamine synthetase (uaagmda), EC 6.3.1.2
   ATP + Ammonium + Undecaprenyl-diphospho-N-acetylmuramoyl-(N-acetylglucosamine)-L-ala-D-glu-meso-2,6-diaminopimeloyl-D-ala-D-ala → ADP + H+ + phosphate + Undecaprenyl-diphospho-N-acetylmuramoyl-(N-acetylglucosamine)-L-alanyl-D-glutaminyl-meso-2,6-diaminopimeloyl-D-alanyl-D-alanine  (cytosol)
   Genes: HMPREF9463_RS02230

12. Peptidoglycan subunit synthesis
   Peptidoglycan polymer (n-1 subunits) + H+ + Undecaprenyl-diphospho-N-acetylmuramoyl-(N-acetylglucosamine)-L-ala-D-glu-meso-2,6-diaminopimeloyl-D-ala-D-ala → Peptidoglycan polymer (n subunits) + CO2 + Undecaprenyl diphosphate  (cytosol)
   Genes: HMPREF9463_RS04325

13. undecaprenyl-diphosphatase, EC 3.6.1.27
   H2O + Undecaprenyl diphosphate → H+ + phosphate + Undecaprenyl phosphate  (cytosol)
   Genes: HMPREF9463_RS05855

14. Teichoic acid glucose substituted export
   Peptidoglycan polymer (n-1 subunits) + Prenol-45n teichoic acid-glucose substituted ⇌ glycerol teichoic acid (n=45), linked, glucose substituted + Undecaprenyl phosphate  (cytosol)
   Genes: unknown gene and (HMPREF9463_RS08760 or HMPREF9463_RS00535)

15. Teichoic acid unsubstituted export
   Peptidoglycan polymer (n-1 subunits) + Prenol-45n teichoic acid ⇌ glycerol teichoic acid (n=45), linked, unsubstituted + Undecaprenyl phosphate  (cytosol)
   Genes: unknown gene and (HMPREF9463_RS08760 or HMPREF9463_RS00535)

16. Polyglycerol-phosphate alpha-glucosyltransferase
   Prenol-45n teichoic acid + 45 UDPglucose ⇌ 45 H+ + Prenol-45n teichoic acid-glucose substituted + 45 UDP  (cytosol)

17. glucosamine-1-phosphate N-acetyltransferase, EC 2.3.1.157
   Acetyl-CoA + D-Glucosamine 1-phosphate → N-Acetyl-D-glucosamine 1-phosphate + CoA + H+  (cytosol)
   Genes: HMPREF9463_RS00435 and HMPREF9463_RS00435

18. glutamine synthetase (uaaAgld), EC 6.3.1.2
   ATP + Ammonium + Undecaprenyl-diphospho-N-acetylmuramoyl-(N-acetylglucosamine)-L-alanyl-D-glutamyl-L-lysyl-D-alanyl-D-alanine → ADP + H+ + phosphate + Undecaprenyl-diphospho-N-acetylmuramoyl-(N-acetylglucosamine)-L-alanyl-D-glutaminyl-L-lysyl-D-alanyl-D-alanine  (cytosol)
   Genes: HMPREF9463_RS02230

19. Hexadecanoyl(palmitoyl)-glycerol-3-phosphate O-acyltransferase
   Glycerol 3-phosphate + fa6coa,Iso-C16:0 CoA Isohexadecanoyl-CoA ⇌ 1-hexadecanoyl-sn-glycerol 3-phosphate + CoA  (cytosol)
   Genes: HMPREF9463_RS07410 and HMPREF9463_RS08145

20. phosphoglucosamine mutase, EC 5.4.2.10
   D-Glucosamine 1-phosphate ⇌ D-Glucosamine 6-phosphate  (cytosol)
   Genes: HMPREF9463_RS02390 or HMPREF9463_RS09535 or HMPREF9463_RS01720

21. Stearoyl-glycerol-3-phosphate O-acyltransferase
   Glycerol 3-phosphate + Stearoyl-CoA (n-C18:0CoA) → 1-octadecanoyl-sn-glycerol 3-phosphate + CoA  (cytosol)
   Genes: HMPREF9463_RS08145 and HMPREF9463_RS07410

22. Tetradecanoyl-CoA(myristoyl)-glycerol-3-phosphate O-acyltransferase
   Glycerol 3-phosphate + Tetradecanoyl-CoA (n-C14:0CoA) ⇌ 1-tetradecanoyl-sn-glycerol 3-phosphate + CoA  (cytosol)
   Genes: HMPREF9463_RS08145 and HMPREF9463_RS07410

23. DTDP-4-Dehydrorhamnose 3, 5-Epimerase, EC 5.1.3.13
   dTDP-4-dehydro-6-deoxy-alpha-D-glucose(2-) → dTDP-4-dehydro-6-deoxy-L-mannose(2-)  (cytosol)
   Genes: HMPREF9463_RS08775 or HMPREF9463_RS07960

24. myristoyl-lipoteichoic acid synthesis (n=24), linked, N-acetylglucosamine substituted, EC 2.7.8.-
   Myristoyllipoteichoic acid (n=24), linked, unsubstituted + 24 UDP-N-acetyl-alpha-D-glucosamine(2-) ⇌ 24 H+ + Myristoyllipoteichoic acid (n=24), linked, N-acetyl-D-glucosamine + 24 UDP  (cytosol)
   Genes: HMPREF9463_RS03465

25. palmitoyl-lipoteichoic acid synthesis (n=24), linked, N-acetylglucosamine substituted, EC 2.7.8.-
   Palmitoyllipoteichoic acid (n=24), linked, unsubstituted + 24 UDP-N-acetyl-alpha-D-glucosamine(2-) ⇌ 24 H+ + Palmitoyllipoteichoic acid (n=24), linked, N-acetyl-D-glucosamine + 24 UDP  (cytosol)
   Genes: HMPREF9463_RS03465

26. stearoyl-lipoteichoic acid synthesis (n=24), linked, N-acetylglucosamine substituted, EC 2.7.8.-
   Stearoyllipoteichoic acid (n=24), linked, unsubstituted + 24 UDP-N-acetyl-alpha-D-glucosamine(2-) ⇌ 24 H+ + Stearoyllipoteichoic acid (n=24), linked, N-acetyl-D-glucosamine + 24 UDP  (cytosol)
   Genes: HMPREF9463_RS03465

27. anteisopentadecanoyl-lipoteichoic acid synthesis (n=24), linked, N-acetylglucosamine substituted, EC 2.7.8.-
   Anteisopentadecanoyllipoteichoic acid (n=24), linked, unsubstituted + 24 UDP-N-acetyl-alpha-D-glucosamine(2-) ⇌ Anteisopentadecanoyllipoteichoic acid (n=24), linked, N-acetyl-D-glucosamine + 24 H+ + 24 UDP  (cytosol)
   Genes: HMPREF9463_RS03465

28. anteisoheptadecanoyl-lipoteichoic acid synthesis (n=24), linked, N-acetylglucosamine substituted, EC 2.7.8.-
   Anteisoheptadecanoyllipoteichoic acid (n=24), linked, unsubstituted + 24 UDP-N-acetyl-alpha-D-glucosamine(2-) ⇌ Anteisoheptadecanoyllipoteichoic acid (n=24), linked, N-acetyl-D-glucosamine + 24 H+ + 24 UDP  (cytosol)
   Genes: HMPREF9463_RS03465

29. isotetradecanoyl-lipoteichoic acid synthesis (n=24), linked, N-acetylglucosamine substituted, EC 2.7.8.-
   Isotetradecanoyllipoteichoic acid (n=24), linked, unsubstituted + 24 UDP-N-acetyl-alpha-D-glucosamine(2-) ⇌ 24 H+ + Isotetradecanoyllipoteichoic acid (n=24), linked, N-acetyl-D-glucosamine + 24 UDP  (cytosol)
   Genes: HMPREF9463_RS03465

30. isopentadecanoyl-lipoteichoic acid synthesis (n=24), linked, N-acetylglucosamine substituted, EC 2.7.8.-
   Isopentadecanoyllipoteichoic acid (n=24), linked, unsubstituted + 24 UDP-N-acetyl-alpha-D-glucosamine(2-) ⇌ 24 H+ + Isopentadecanoyllipoteichoic acid (n=24), linked, N-acetyl-D-glucosamine + 24 UDP  (cytosol)
   Genes: HMPREF9463_RS03465

31. isohexadecanoyl-lipoteichoic acid synthesis (n=24), linked, N-acetylglucosamine substituted, EC 2.7.8.-
   Isohexadecanoyllipoteichoic acid (n=24), linked, unsubstituted + 24 UDP-N-acetyl-alpha-D-glucosamine(2-) ⇌ 24 H+ + Isohexadecanoyllipoteichoic acid (n=24), linked, N-acetyl-D-glucosamine + 24 UDP  (cytosol)
   Genes: HMPREF9463_RS03465

32. isoheptadecanoyl-lipoteichoic acid synthesis (n=24), linked, N-acetylglucosamine substituted, EC 2.7.8.-
   Isoheptadecanoyllipoteichoic acid (n=24), linked, unsubstituted + 24 UDP-N-acetyl-alpha-D-glucosamine(2-) ⇌ 24 H+ + Isoheptadecanoyllipoteichoic acid (n=24), linked, N-acetyl-D-glucosamine + 24 UDP  (cytosol)
   Genes: HMPREF9463_RS03465

33. UDP-N-acetylenolpyruvoylglucosamine reductase, EC 1.1.1.158
   H+ + NADPH + UDP-N-acetyl-3-O-(1-carboxyvinyl)-D-glucosamine → NADP+ + UDP-N-acetylmuramate  (cytosol)
   Genes: HMPREF9463_RS06665 or HMPREF9463_RS06155

34. UDP-N-acetylmuramoyl-L-alanine synthetase, EC 6.3.2.8
   L-alanine + ATP + UDP-N-acetylmuramate → ADP + H+ + phosphate + UDP-N-acetylmuramoyl-L-alanine  (cytosol)
   Genes: HMPREF9463_RS06660

35. UDP-N-acetylmuramoyl-L-alanyl-D-glutamate synthetase, EC 6.3.2.9
   ATP + D-Glutamate + UDP-N-acetylmuramoyl-L-alanine → ADP + H+ + phosphate + UDP-N-acetylmuramoyl-L-alanyl-D-glutamate  (cytosol)
   Genes: HMPREF9463_RS06645

36. UDP-N-acetylmuramoyl-L-alanyl-D-glutamyl-meso-2,6-diaminopimelate synthetase, EC 6.3.2.13
   meso-2,6-Diaminoheptanedioate + ATP + UDP-N-acetylmuramoyl-L-alanyl-D-glutamate → ADP + H+ + phosphate + UDP-N-acetylmuramoyl-L-alanyl-D-gamma-glutamyl-meso-2,6-diaminopimelate  (cytosol)
   Genes: HMPREF9463_RS05040

37. UDP-N-acetylmuramoyl-L-alanyl-D-glutamyl-meso-2,6-diaminopimeloyl-D-alanyl-D-alanine synthetase, EC 6.3.2.15
   D-Alanyl-D-alanine + ATP + UDP-N-acetylmuramoyl-L-alanyl-D-gamma-glutamyl-meso-2,6-diaminopimelate → ADP + H+ + phosphate + UDP-N-acetylmuramoyl-L-alanyl-D-glutamyl-meso-2,6-diaminopimeloyl-D-alanyl-D-alanine  (cytosol)

38. Undecaprenyl diphosphate synthase, EC 2.5.1.31
   Farnesyl diphosphate + 8 Isopentenyl diphosphate → 8 Diphosphate + Undecaprenyl diphosphate  (cytosol)
   Genes: HMPREF9463_RS08505

Subsystem: Cell wall biosynthesis